Carbon metabolism - Streptococcus pneumoniae ATCC 700669 (serotype 23F ST81 lineage)
KEGG pathway sne01200
Organism: Streptococcus pneumoniae ATCC 700669 (serotype 23F ST81 lineage) (Prokaryotes > Bacteria > Bacilli > Streptococcus)
The steps and any description are KEGG's general ones. This genome's genes are matched to them by orthology.
Class: Pathway map

Carbon metabolism is the most basic aspect of life. This map presents an overall view of central carbon metabolism, where the number of carbons is shown for each compound denoted by a circle, excluding a cofactor (CoA, CoM, THF, or THMPT) that is replaced by an asterisk. The map contains carbon utilization pathways of glycolysis (map00010), pentose phosphate pathway (map00030), and citrate cycle (map00020), and six known carbon fixation pathways (map00710 and map00720) as well as some pathways of methane metabolism (map00680). The six carbon fixation pathways are: (1) reductive pentose phosphate cycle (Calvin cycle) in plants and cyanobacteria that perform oxygenic photosynthesis, (2) reductive citrate cycle in photosynthetic green sulfur bacteria and some chemolithoautotrophs, (3) 3-hydroxypropionate bi-cycle in photosynthetic green nonsulfur bacteria, two variants of 4-hydroxybutyrate pathways in Crenarchaeota called (4) hydroxypropionate-hydroxybutyrate cycle and (5) dicarboxylate-hydroxybutyrate cycle, and (6) reductive acetyl-CoA pathway in methanogenic bacteria.

Glycolysis (Embden-Meyerhof pathway), glucose => pyruvate (module M00001, complete in this genome):
Step 1: alpha-D-Glucose => alpha-D-Glucose 6-phosphate. ATP + alpha-D-Glucose <=> ADP + alpha-D-Glucose 6-phosphate (R01786, EC 2.7.1.2). Catalysed by glucokinase: glkA (SPN23F06040).
Step 2: alpha-D-Glucose 6-phosphate <=> D-Fructose 6-phosphate (R13199, EC 5.3.1.9). Catalysed by glucose-6-phosphate isomerase: pgi (SPN23F20950).
Step 3: D-Fructose 6-phosphate => D-Fructose 1,6-bisphosphate. ATP + D-Fructose 6-phosphate <=> ADP + D-Fructose 1,6-bisphosphate (R00756, EC 2.7.1.11). Catalysed by 6-phosphofructokinase 1: pfk (SPN23F08180).
Step 4: D-Fructose 1,6-bisphosphate <=> Glycerone phosphate + D-Glyceraldehyde 3-phosphate (R01068, EC 4.1.2.13). Catalysed by fructose-bisphosphate aldolase, class II: fba (SPN23F05450).
Step 5: Glycerone phosphate <=> D-Glyceraldehyde 3-phosphate. D-Glyceraldehyde 3-phosphate <=> Glycerone phosphate (R01015, EC 5.3.1.1). Catalysed by triosephosphate isomerase (TIM): tpi (SPN23F15910).
Step 6: D-Glyceraldehyde 3-phosphate <=> 3-Phospho-D-glyceroyl phosphate. D-Glyceraldehyde 3-phosphate + Orthophosphate + NAD+ <=> 3-Phospho-D-glyceroyl phosphate + NADH + H+ (R01061, EC 1.2.1.12). Catalysed by glyceraldehyde 3-phosphate dehydrogenase (phosphorylating): plr (SPN23F20330).
Step 7: 3-Phospho-D-glyceroyl phosphate <=> 3-Phospho-D-glycerate. ATP + 3-Phospho-D-glycerate <=> ADP + 3-Phospho-D-glyceroyl phosphate (R01512, EC 2.7.2.3). Catalysed by phosphoglycerate kinase: pgk (SPN23F04530).
Step 8: 3-Phospho-D-glycerate <=> 2-Phospho-D-glycerate. 2-Phospho-D-glycerate <=> 3-Phospho-D-glycerate (R01518, EC 5.4.2.11). Catalysed by 2,3-bisphosphoglycerate-dependent phosphoglycerate mutase: gpmA (SPN23F16570).
Step 9: 2-Phospho-D-glycerate <=> Phosphoenolpyruvate. 2-Phospho-D-glycerate <=> Phosphoenolpyruvate + H2O (R00658, EC 4.2.1.11). Catalysed by enolase 1/2/3: eno (SPN23F10490).
Step 10: Phosphoenolpyruvate => Pyruvate. ATP + Pyruvate <=> ADP + Phosphoenolpyruvate (R00200, EC 2.7.1.40). Catalysed by pyruvate kinase: pyk (SPN23F08190).

Pentose phosphate pathway, oxidative phase, glucose-6P => ribulose-5P (module M00006, complete in this genome):
Step 1: beta-D-Glucose 6-phosphate => D-Glucono-1,5-lactone 6-phosphate. beta-D-Glucose 6-phosphate + NADP+ <=> D-Glucono-1,5-lactone 6-phosphate + NADPH + H+ (R02736, EC 1.1.1.363, 1.1.1.49). Catalysed by glucose-6-phosphate 1-dehydrogenase: zwf (SPN23F11380). Alternatively: beta-D-Glucose 6-phosphate + NAD+ <=> D-Glucono-1,5-lactone 6-phosphate + NADH + H+ (R10907, EC 1.1.1.363). Catalysed by glucose-6-phosphate 1-dehydrogenase: zwf.
Step 2: D-Glucono-1,5-lactone 6-phosphate => 6-Phospho-D-gluconate. D-Glucono-1,5-lactone 6-phosphate + H2O <=> 6-Phospho-D-gluconate (R02035, EC 3.1.1.31). Catalysed by 6-phosphogluconolactonase: SPN23F14700.
Step 3: 6-Phospho-D-gluconate => D-Ribulose 5-phosphate. 6-Phospho-D-gluconate + NADP+ <=> D-Ribulose 5-phosphate + CO2 + NADPH + H+ (R01528, EC 1.1.1.44). Catalysed by 6-phosphogluconate dehydrogenase: gnd (SPN23F03470). Alternatively: 6-Phospho-D-gluconate + NAD+ <=> D-Ribulose 5-phosphate + CO2 + NADH + H+ (R10221, EC 1.1.1.343). Catalysed by 6-phosphogluconate dehydrogenase: gnd.

Cysteine biosynthesis, serine => cysteine (module M00021, complete in this genome):
Step 1: L-Serine => O-Acetyl-L-serine. L-Serine + Acetyl-CoA <=> O-Acetyl-L-serine + CoA (R00586, EC 2.3.1.30). Catalysed by serine O-acetyltransferase: cysE (SPN23F05320).
Step 2: O-Acetyl-L-serine + Hydrogen sulfide => L-Cysteine. O-Acetyl-L-serine + Hydrogen sulfide <=> L-Cysteine + Acetate (R00897, EC 2.5.1.47). Catalysed by cysteine synthase: cysM (SPN23F22430).

Phosphate acetyltransferase-acetate kinase pathway, acetyl-CoA => acetate (module M00579, complete in this genome):
Step 1: Acetyl-CoA <=> Acetyl phosphate. Acetyl-CoA + Orthophosphate <=> CoA + Acetyl phosphate (R00230, EC 2.3.1.8). Catalysed by phosphate acetyltransferase: pta (SPN23F10200).
Step 2: Acetyl phosphate <=> Acetate. ATP + Acetate <=> ADP + Acetyl phosphate (R00315, EC 2.7.2.1). Catalysed by acetate kinase: ackA (SPN23F20660).

Pentose phosphate pathway (Pentose phosphate cycle) (module M00004, partly present):
Step 1: beta-D-Glucose 6-phosphate => D-Glucono-1,5-lactone 6-phosphate. Reaction R02736 (zwf), as in step 1 of module M00006. Alternatively: Reaction R10907 (zwf), as in step 1 of module M00006.
Step 2: D-Glucono-1,5-lactone 6-phosphate => 6-Phospho-D-gluconate. Reaction R02035 (SPN23F14700), as in step 2 of module M00006.
Step 3: 6-Phospho-D-gluconate => D-Ribulose 5-phosphate. Reaction R01528 (gnd), as in step 3 of module M00006. Alternatively: Reaction R10221 (gnd), as in step 3 of module M00006.
Step 4: D-Ribulose 5-phosphate <=> D-Xylulose 5-phosphate (R01529, EC 5.1.3.1). Catalysed by ribulose-phosphate 3-epimerase: rpe (SPN23F20030).
Step 5: From the product of step 3: D-Ribulose 5-phosphate <=> D-Ribose 5-phosphate. D-Ribose 5-phosphate <=> D-Ribulose 5-phosphate (R01056, EC 5.3.1.6). Catalysed by ribose 5-phosphate isomerase A: rpiA (SPN23F07490).
Step 6: D-Ribose 5-phosphate + D-Xylulose 5-phosphate <=> Sedoheptulose 7-phosphate + D-Glyceraldehyde 3-phosphate. Sedoheptulose 7-phosphate + D-Glyceraldehyde 3-phosphate <=> D-Ribose 5-phosphate + D-Xylulose 5-phosphate (R01641, EC 2.2.1.1). Catalysed by transketolase: tkt (SPN23F20510), SPN23F21590, SPN23F21600.
Step 7: Sedoheptulose 7-phosphate + D-Glyceraldehyde 3-phosphate <=> D-Erythrose 4-phosphate + D-Fructose 6-phosphate. Reaction R08575. No gene is listed for this step.
Step 8: D-Erythrose 4-phosphate + D-Xylulose 5-phosphate <=> D-Fructose 6-phosphate + D-Glyceraldehyde 3-phosphate. D-Fructose 6-phosphate + D-Glyceraldehyde 3-phosphate <=> D-Erythrose 4-phosphate + D-Xylulose 5-phosphate (R01067, EC 2.2.1.1). Catalysed by transketolase: tkt, SPN23F21590, SPN23F21600.
Step 9: D-Fructose 6-phosphate <=> alpha-D-Glucose 6-phosphate. Reaction R13199 (pgi), as in step 2 of module M00001.
Step 10: alpha-D-Glucose 6-phosphate <=> beta-D-Glucose 6-phosphate (R02739, EC 5.3.1.9). Catalysed by glucose-6-phosphate isomerase: pgi.

Semi-phosphorylative Entner-Doudoroff pathway, gluconate => glycerate-3P (module M00308, partly present):
Step 1: D-Gluconic acid => 2-Dehydro-3-deoxy-D-gluconate. Reaction R01538. No gene is listed for this step.
Step 2: 2-Dehydro-3-deoxy-D-gluconate => 2-Dehydro-3-deoxy-6-phospho-D-gluconate. ATP + 2-Dehydro-3-deoxy-D-gluconate <=> ADP + 2-Dehydro-3-deoxy-6-phospho-D-gluconate (R01541, EC 2.7.1.45). Catalysed by 2-dehydro-3-deoxygluconokinase: SPN23F02920.
Step 3: 2-Dehydro-3-deoxy-6-phospho-D-gluconate <=> D-Glyceraldehyde 3-phosphate + Pyruvate (R05605, EC 4.1.2.14). Catalysed by 2-dehydro-3-deoxyphosphogluconate aldolase / (4S)-4-hydroxy-2-oxoglutarate aldolase: kgdA (SPN23F02910).
Step 4: D-Glyceraldehyde 3-phosphate <=> 3-Phospho-D-glyceroyl phosphate. Reaction R01061 (plr), as in step 6 of module M00001.
Step 5: 3-Phospho-D-glyceroyl phosphate <=> 3-Phospho-D-glycerate. Reaction R01512 (pgk), as in step 7 of module M00001.

Further reactions:
- Acetyl-CoA => Malonyl-CoA. ATP + Acetyl-CoA + HCO3- <=> ADP + Orthophosphate + Malonyl-CoA (R00742, EC 6.4.1.2). Catalysed by acetyl-CoA carboxylase, biotin carboxylase subunit: accC (SPN23F04000); acetyl-CoA carboxylase carboxyl transferase subunit alpha: accA (SPN23F04020); acetyl-CoA carboxylase carboxyl transferase subunit beta: accD (SPN23F04010); acetyl-CoA carboxylase biotin carboxyl carrier protein: fabE (SPN23F03980).
- Phosphoenolpyruvate => Oxaloacetate. Orthophosphate + Oxaloacetate <=> H2O + Phosphoenolpyruvate + CO2 (R00345, EC 4.1.1.31). Catalysed by phosphoenolpyruvate carboxylase: ppc (SPN23F09890).
- D-Erythrose 4-phosphate + Glycerone phosphate => Sedoheptulose 1,7-bisphosphate. Sedoheptulose 1,7-bisphosphate <=> Glycerone phosphate + D-Erythrose 4-phosphate (R01829, EC 4.1.2.13). Catalysed by fructose-bisphosphate aldolase, class II: fba.
- Glycine => L-Serine. 5,10-Methylenetetrahydrofolate + Glycine + H2O <=> Tetrahydrofolate + L-Serine (R00945, EC 2.1.2.1). Catalysed by glycine hydroxymethyltransferase: glyA (SPN23F09470).
- Glycine => Ammonia. Glycine + Tetrahydrofolate + NAD+ <=> 5,10-Methylenetetrahydrofolate + Ammonia + CO2 + NADH + H+ (R01221, EC 1.4.1.27). Catalysed by dihydrolipoyl dehydrogenase: acoL (SPN23F10650).
- Formate + Tetrahydrofolate => 10-Formyltetrahydrofolate. Tetrahydrofolate + Formate + ATP <=> ADP + Orthophosphate + 10-Formyltetrahydrofolate (R00943, EC 6.3.4.3). Catalysed by formate--tetrahydrofolate ligase: fhs1 (SPN23F11250).
- 10-Formyltetrahydrofolate => 5,10-Methenyltetrahydrofolate. 5,10-Methenyltetrahydrofolate + H2O <=> 10-Formyltetrahydrofolate + H+ (R01655, EC 3.5.4.9). Catalysed by methylenetetrahydrofolate dehydrogenase (NADP+) / methenyltetrahydrofolate cyclohydrolase: folD (SPN23F07460).
- 5,10-Methenyltetrahydrofolate => 5,10-Methylenetetrahydrofolate. 5,10-Methylenetetrahydrofolate + NADP+ <=> 5,10-Methenyltetrahydrofolate + NADPH (R01220, EC 1.5.1.5). Catalysed by methylenetetrahydrofolate dehydrogenase (NADP+) / methenyltetrahydrofolate cyclohydrolase: folD.
- 5,10-Methylenetetrahydrofolate => 5-Methyltetrahydrofolate. 5-Methyltetrahydrofolate + NAD+ <=> 5,10-Methylenetetrahydrofolate + NADH + H+ (R07168, EC 1.5.1.54). Catalysed by methylenetetrahydrofolate reductase (NADH): metF (SPN23F05300).
- Dihydrolipoylprotein => Lipoylprotein. Dihydrolipoylprotein + NAD+ <=> Lipoylprotein + NADH + H+ (R03815, EC 1.8.1.4). Catalysed by dihydrolipoyl dehydrogenase: acoL.
- D-Ribose 5-phosphate <=> 5-Phospho-alpha-D-ribose 1-diphosphate. ATP + D-Ribose 5-phosphate <=> AMP + 5-Phospho-alpha-D-ribose 1-diphosphate (R01049, EC 2.7.6.1). Catalysed by ribose-phosphate pyrophosphokinase: prsA1 (SPN23F00450), prsA2 (SPN23F10150).
- Pyruvate => Acetyl-CoA. Pyruvate + CoA + NAD+ <=> Acetyl-CoA + CO2 + NADH + H+ (R00209, EC 1.2.1.104). Catalysed by pyruvate dehydrogenase E1 component subunit alpha: pdhA (SPN23F10680); pyruvate dehydrogenase E1 component subunit beta: pdhB (SPN23F10670); dihydrolipoyl dehydrogenase: acoL; pyruvate dehydrogenase E2 component (dihydrolipoyllysine-residue acetyltransferase): acoC (SPN23F10660).
- D-Glyceraldehyde 3-phosphate => 3-Phospho-D-glycerate. D-Glyceraldehyde 3-phosphate + NADP+ + H2O <=> 3-Phospho-D-glycerate + NADPH + H+ (R01058, EC 1.2.1.9). Catalysed by glyceraldehyde-3-phosphate dehydrogenase (NADP+): gapN (SPN23F10400).
- 2-Oxoglutarate => Succinyl-CoA. 2-Oxoglutarate + CoA + NAD+ <=> Succinyl-CoA + CO2 + NADH + H+ (R08549, EC 1.2.1.105). Catalysed by dihydrolipoyl dehydrogenase: acoL.
- alpha-D-Glucose 6-phosphate <=> beta-D-Fructose 6-phosphate (R02740, EC 5.3.1.9). Catalysed by glucose-6-phosphate isomerase: pgi.
- L-Serine => Ammonia + Pyruvate. L-Serine <=> Pyruvate + Ammonia (R00220, EC 4.3.1.17, 4.3.1.19). Catalysed by L-serine dehydratase: sdhA (SPN23F01180), sdhB (SPN23F01190); threonine dehydratase: ilvA (SPN23F04220).
- Ammonia => Carbamoyl phosphate. ATP + Ammonia + HCO3- <=> ADP + Carbamoyl phosphate + H2O (R00150, EC 2.7.2.2). Catalysed by carbamate kinase: arcC (SPN23F21820).

Modules complete in this genome:
- Cysteine biosynthesis, serine => cysteine (M00021)
- Glycolysis, core module involving three-carbon compounds (M00002)
- PRPP biosynthesis, ribose-5P => PRPP (M00005)
- Pentose phosphate pathway, oxidative phase, glucose-6P => ribulose-5P (M00006)
- Glycolysis (Embden-Meyerhof pathway), glucose => pyruvate (M00001)
- Phosphate acetyltransferase-acetate kinase pathway, acetyl-CoA => acetate (M00579)
- Pyruvate oxidation, pyruvate => acetyl-CoA (M00307)
